One subsystem of blankName (saracardoso/Metabolic_Models), a genome-scale metabolic model of Homo sapiens: 63 reactions and 99 genes.

1. MAR06632, EC 1.1.1.300
   NADP+ + retinol -> H+ + NADPH + retinal  (endoplasmic reticulum)
   Genes: RDH11 or DHRS9 or RDH8 or RDH10 or RDH12 or DHRS3

2. MAR06647, EC 1.2.1.36
   H2O + NAD+ + retinal -> 2 H+ + NADH + retinoate  (endoplasmic reticulum)
   Genes: ALDH1A2 or ALDH1A1

3. MAR06658, EC 1.14.14.1
   H+ + NADPH + O2 + retinoate -> 18-hydroxy-all-trans-retinoate + H2O + NADP+  (endoplasmic reticulum)
   Genes: CYP3A43 or CYP2D6 or CYP3A5 or CYP2C18 or CYP2E1 or CYP2J2 or CYP19A1 or CYP1B1 or CYP2C9 or CYP2C8 or CYP1A1 or CYP1A2 or CYP4B1 or CYP2U1 or CYP3A4 or CYP3A7 or CYP2C19 or CYP2S1 or CYP4F11 or CYP4Z1 or CYP4F12 or CYP4X1 or CYP4F8 or CYP2B6 or CYP2F1 or CYP2A13 or CYP2A7 or CYP2A6
   Evidence: PMID 12091498, 10823918

4. MAR06701, EC 1.14.-.-
   H+ + NADPH + O2 + retinoate -> 4-hydroxy-all-trans-retinoate + H2O + NADP+  (endoplasmic reticulum)
   Genes: CYP26A1

5. MAR06703, EC 1.14.-.-
   4-hydroxy-all-trans-retinoate + H+ + NADPH + O2 -> 4-oxo-all-trans-retinoate + 2 H2O + NADP+  (endoplasmic reticulum)
   Genes: CYP26B1

6. MAR08713, EC 2.4.1.17
   retinoate + UDP-glucuronate -> retinoyl-glucuronide + UDP  (endoplasmic reticulum)
   Genes: UGT1A1 or UGT1A8 or UGT1A10

7. MAR06649, EC 1.14.14.1
   H+ + NADPH + O2 + retinal -> 4-OH-retinal + H2O + NADP+  (endoplasmic reticulum)
   Genes: CYP1A2
   Evidence: PMID 9647871

8. MAR06650
   retinal -> 9-cis-retinal  (endoplasmic reticulum)
   Genes: RBP2 or RBP1
   Evidence: PMID 9647871

9. MAR06652, EC 1.2.1.36
   9-cis-retinal + H2O + NAD+ <-> 9-cis-retinoate + 2 H+ + NADH  (endoplasmic reticulum)
   Genes: ALDH1A2 or ALDH1A1
   Evidence: PMID 11007799, 11279029, 10559215

10. MAR06660
   9-cis-retinoate -> retinoate  (endoplasmic reticulum)
   Evidence: PMID 9647871 Closed in the default model.

11. MAR06665, EC 1.14.-.-
   9-cis-retinoate + NADPH + O2 -> 4-oxo-9-cis-retinoate + H+ + H2O + NADP+  (endoplasmic reticulum)
   Genes: CYP26B1
   Evidence: PMID 12091498, 10823918

12. MAR06669, EC 2.4.1.17
   4-oxo-9-cis-retinoate + UDP-glucuronate -> 4-oxo-9-cis-retinoyl-beta-glucuronide + UDP  (endoplasmic reticulum)
   Genes: UGT2B10 or UGT2A3 or UGT2B28 or UGT3A1 or UGT2B4 or UGT1A6 or UGT3A2 or UGT2B7 or UGT2A1 or UGT2B15 or UGT2B17 or UGT2B11 or UGT1A5 or UGT1A9 or UGT1A1 or UGT1A8 or UGT1A10 or UGT1A3 or UGT1A7 or UGT1A4
   Evidence: PMID 8295481

13. MAR06654, EC 1.14.14.1
   9-cis-retinal + H+ + NADPH + O2 -> 4-OH-9-cis-retinal + H2O + NADP+  (endoplasmic reticulum)
   Genes: CYP1A2
   Evidence: PMID 9647871

14. MAR06656, EC 1.14.14.1
   4-OH-9-cis-retinal + H+ + NADPH + O2 -> 4-oxo-9-cis-retinal + 2 H2O + NADP+  (endoplasmic reticulum)
   Genes: CYP1A2

15. MAR06673
   13-cis-retinal <-> retinal  (endoplasmic reticulum)
   Evidence: PMID 9647871

16. MAR06633, EC 1.1.1.1, 1.1.1.105
   NAD+ + retinol -> H+ + NADH + retinal  (endoplasmic reticulum)
   Genes: HSD17B6 or RDH5 or ADHFE1 or SDR16C5 or ADH6 or ADH1A or ADH7 or ADH1B or ADH5 or ADH4 or ADH1C Closed in the default model.

17. MAR06636, EC 3.1.1.1, 3.1.1.3
   H2O + retinyl-ester -> H+ + retinol + fatty acid pool  (cytosol)
   Genes: PNPLA4 or LIPE or PNPLA3 or LIPG or AADAC or DAGLA or RBP4 or CES5A or DAGLB or LIPC or CEL or CES3 or CES2 or PNLIP or PNPLA2 or LIPF or PNLIPRP1 or CES1 or PNLIPRP3 or PNLIPRP2 Closed in the default model.

18. MAR06630, EC 1.1.1.300
   NADP+ + retinol -> H+ + NADPH + retinal  (cytosol)
   Genes: RDH11 or DHRS9 or RDH8 or RDH10 or RDH12 or DHRS3 Closed in the default model.

19. MAR06646, EC 1.2.1.36
   H2O + NAD+ + retinal -> 2 H+ + NADH + retinoate  (cytosol)
   Genes: ALDH1A2 or ALDH1A1 Closed in the default model.

20. MAR06657, EC 1.14.14.1
   H+ + NADPH + O2 + retinoate -> 18-hydroxy-all-trans-retinoate + H2O + NADP+  (cytosol)
   Genes: CYP3A43 or CYP2D6 or CYP3A5 or CYP2C18 or CYP2E1 or CYP2J2 or CYP19A1 or CYP1B1 or CYP2C9 or CYP2C8 or CYP1A1 or CYP1A2 or CYP4B1 or CYP2U1 or CYP3A4 or CYP3A7 or CYP2C19 or CYP2S1 or CYP4F11 or CYP4Z1 or CYP4F12 or CYP4X1 or CYP4F8 or CYP2B6 or CYP2F1 or CYP2A13 or CYP2A7 or CYP2A6
   Evidence: PMID 12091498, 10823918

21. MAR06700, EC 1.14.-.-
   H+ + NADPH + O2 + retinoate -> 4-hydroxy-all-trans-retinoate + H2O + NADP+  (cytosol)
   Genes: CYP26A1

22. MAR06702, EC 1.14.-.-
   4-hydroxy-all-trans-retinoate + H+ + NADPH + O2 -> 4-oxo-all-trans-retinoate + 2 H2O + NADP+  (cytosol)
   Genes: CYP26B1

23. MAR08698
   2 H+ + NADPH + retinoate -> H2O + NADP+ + retinal  (cytosol) Closed in the default model.

24. MAR06648, EC 1.14.14.1
   H+ + NADPH + O2 + retinal -> 4-OH-retinal + H2O + NADP+  (cytosol)
   Genes: CYP1A2
   Evidence: PMID 9647871

25. MAR06651
   retinal -> 11-cis-retinal  (cytosol)
   Genes: RBP2 or RBP1 Closed in the default model.

26. MAR06638, EC 1.1.1.105
   11-cis-retinal + H+ + NADH -> 11-cis-retinol + NAD+  (cytosol)
   Genes: HSD17B6 or RDH5 or RDH16 or RLBP1 or DHRS4 or SDR16C5 or DHRS4L2 or RBP3 Closed in the default model.

27. MAR08709, EC 1.1.1.105
   11-cis-retinal + H+ + NADPH <-> 11-cis-retinol + NADP+  (cytosol)
   Genes: HSD17B6 or RDH5 or RDH16 or RLBP1 or DHRS4 or SDR16C5 or DHRS4L2 or RBP3

28. MAR08711
   11-cis-retinol <-> retinol  (cytosol)

29. MAR06631, EC 1.1.1.1, 1.1.1.105
   NAD+ + retinol -> H+ + NADH + retinal  (cytosol)
   Genes: HSD17B6 or RDH5 or ADHFE1 or SDR16C5 or ADH6 or ADH1A or ADH7 or ADH1B or ADH5 or ADH4 or ADH1C Closed in the default model.

30. MAR06690
   APE + H+ + H2O <-> PE-LD pool + retinal  (cytosol)

31. MAR06691
   A2PE-H2 + H2O <-> APE + H+ + retinal  (cytosol)

32. MAR06634, EC 1.14.-.-
   NADPH + O2 + retinol -> 4-oxoretinol + H+ + H2O + NADP+  (cytosol)
   Genes: CYP26A1

33. MAR06641, EC 1.14.-.-
   H+ + NADPH + O2 + retinol -> 4-hydroxyvitamin A1 + H2O + NADP+  (cytosol)
   Genes: CYP26B1
   Evidence: PMID 9581846

34. MAR06643
   retinol -> 9-cis-retinol  (cytosol)
   Genes: RBP2 or RBP1

35. MAR06645
   retinol -> 13-cis-retinol  (cytosol)
   Genes: RBP2 or RBP1 Closed in the default model.

36. MAR08700
   H+ + NADPH + O2 + retinoate -> 4-hydroxyretinoic acid + H2O + NADP+  (cytosol)
   Genes: CYP2J2 or CYP2C9 or CYP2C8 Closed in the default model.

37. MAR06637, EC 3.1.1.64
   H2O + retinyl-ester -> 11-cis-retinol + H+ + fatty acid pool  (cytosol)
   Genes: RPE65 Closed in the default model.

38. MAR06642, EC 1.14.-.-
   H+ + NADPH + O2 + retinol -> 4-hydroxyvitamin A1 + H2O + NADP+  (endoplasmic reticulum)
   Genes: CYP26B1
   Evidence: PMID 9581846

39. MAR06644, EC 1.1.1.105
   9-cis-retinal + H+ + NADH -> 9-cis-retinol + NAD+  (cytosol)
   Genes: HSD17B6 or RDH5 or RDH16 or RLBP1 or DHRS4 or SDR16C5 or DHRS4L2 or RBP3 Closed in the default model.

40. MAR06653, EC 1.14.14.1
   9-cis-retinal + H+ + NADPH + O2 -> 4-OH-9-cis-retinal + H2O + NADP+  (cytosol)
   Genes: CYP1A2
   Evidence: PMID 9647871 Closed in the default model.

41. MAR06655, EC 1.14.14.1
   4-OH-9-cis-retinal + H+ + NADPH + O2 -> 4-oxo-9-cis-retinal + 2 H2O + NADP+  (cytosol)
   Genes: CYP1A2

42. MAR06659
   9-cis-retinoate -> retinoate  (cytosol)
   Evidence: PMID 9647871 Closed in the default model.

43. MAR06664, EC 1.14.-.-
   9-cis-retinoate + NADPH + O2 -> 4-oxo-9-cis-retinoate + H+ + H2O + NADP+  (cytosol)
   Genes: CYP26B1
   Evidence: PMID 12091498, 10823918

44. MAR06668, EC 2.4.1.17
   4-oxo-9-cis-retinoate + UDP-glucuronate <-> 4-oxo-9-cis-retinoyl-beta-glucuronide + UDP  (cytosol)
   Genes: UGT2B10 or UGT2A3 or UGT2B28 or UGT3A1 or UGT2B4 or UGT1A6 or UGT3A2 or UGT2B7 or UGT2A1 or UGT2B15 or UGT2B17 or UGT2B11 or UGT1A5 or UGT1A9 or UGT1A1 or UGT1A8 or UGT1A10 or UGT1A3 or UGT1A7 or UGT1A4
   Evidence: PMID 8295481

45. MAR06672
   13-cis-retinal -> retinal  (cytosol)
   Evidence: PMID 9647871 Closed in the default model.

46. MAR06674, EC 1.2.1.36
   13-cis-retinal + H2O + NAD+ -> 2 H+ + NADH + retinoate  (endoplasmic reticulum)
   Genes: ALDH1A2 or ALDH1A1
   Evidence: PMID 10559215 Closed in the default model.

47. MAR06675, EC 1.2.1.36
   13-cis-retinal + H2O + NAD+ <-> 13-cis-retinoate + 2 H+ + NADH  (cytosol)
   Genes: ALDH1A2 or ALDH1A1
   Evidence: PMID 10559215, 11007799

48. MAR06661
   13-cis-retinoate -> retinoate  (cytosol)
   Genes: GSTM1
   Evidence: PMID 9647871 Closed in the default model.

49. MAR06679, EC 2.4.1.17
   13-cis-retinoate + UDP-glucuronate -> 13-cis-retinoyl-glucuronide + UDP  (cytosol)
   Genes: UGT2B10 or UGT2A3 or UGT2B28 or UGT3A1 or UGT2B4 or UGT1A6 or UGT3A2 or UGT2B7 or UGT2A1 or UGT2B15 or UGT2B17 or UGT2B11 or UGT1A5 or UGT1A9 or UGT1A1 or UGT1A8 or UGT1A10 or UGT1A3 or UGT1A7 or UGT1A4
   Evidence: PMID 10702251

50. MAR06687, EC 1.14.-.-
   13-cis-retinoate + H+ + NADPH + O2 -> 5,8-epoxy-13-cis-retinoate + H2O + NADP+  (cytosol)
   Genes: CYP26B1
   Evidence: PMID 11221542

51. MAR06676, EC 1.2.1.36
   13-cis-retinal + H2O + NAD+ -> 13-cis-retinoate + 2 H+ + NADH  (endoplasmic reticulum)
   Genes: ALDH1A2 or ALDH1A1
   Evidence: PMID 10559215, 11007799 Closed in the default model.

52. MAR06662
   13-cis-retinoate -> retinoate  (endoplasmic reticulum)
   Evidence: PMID 9647871 Closed in the default model.

53. MAR06680, EC 2.4.1.17
   13-cis-retinoate + UDP-glucuronate -> 13-cis-retinoyl-beta-D-glucuronide + UDP  (endoplasmic reticulum)
   Genes: UGT2B10 or UGT2A3 or UGT2B28 or UGT3A1 or UGT2B4 or UGT1A6 or UGT3A2 or UGT2B7 or UGT2A1 or UGT2B15 or UGT2B17 or UGT2B11 or UGT1A5 or UGT1A9 or UGT1A1 or UGT1A8 or UGT1A10 or UGT1A3 or UGT1A7 or UGT1A4
   Evidence: PMID 10702251

54. MAR06682, EC 1.14.-.-
   13-cis-retinoate + H+ + NADPH + O2 -> 4-oxo-13-cis-retinoate + H2O + NADP+  (endoplasmic reticulum)
   Genes: CYP26B1
   Evidence: PMID 12091498, 10823918

55. MAR08717, EC 2.4.1.17
   13-cis-retinoate + UDP-glucuronate -> 13-cis-retinoyl-glucuronide + UDP  (endoplasmic reticulum)
   Genes: UGT1A1 or UGT1A8 or UGT1A10 Closed in the default model.

56. MAR06677, EC 1.14.-.-
   13-cis-retinal + H+ + NADPH + O2 -> 4-OH-13-cis-retinal + H2O + NADP+  (cytosol)
   Genes: CYP26A1
   Evidence: PMID 9647871

57. MAR06678, EC 1.14.-.-
   13-cis-retinal + H+ + NADPH + O2 -> 4-OH-13-cis-retinal + H2O + NADP+  (endoplasmic reticulum)
   Genes: CYP26A1
   Evidence: PMID 9647871

58. MAR06692
   A2PE-H2 + FAD <-> A2PE + FADH2  (cytosol)

59. MAR06693
   A2PE + H2O <-> H+ + N-retinylidene-N-retinylethanolamine + phosphatidate-LD-PE pool  (cytosol)

60. MAR08697, EC 3.1.6.14
   beta-carotene + O2 -> 2 retinal  (cytosol)
   Genes: BCO1

61. MAR08699
   13-cis-retinal + H2O + NADP+ -> 13-cis-retinoate + 2 H+ + NADPH  (cytosol) Closed in the default model.

62. MAR08702
   9-cis-retinal -> retinal  (cytosol) Closed in the default model.

63. MAR08710, EC 1.1.1.315
   13-cis-retinal + H+ + NADH -> 13-cis-retinol + NAD+  (cytosol)
   Genes: RDH5 Closed in the default model.

Subsystem: Retinol metabolism